# Ubiquinone and other terpenoid-quinone biosynthesis - Chlamydia trachomatis E/C599
KEGG pathway ctec00130
Organism: Chlamydia trachomatis E/C599 (Prokaryotes > Bacteria > Chlamydiota > Chlamydia)
The steps and any description are KEGG's general ones. This genome's genes are matched to them by orthology.
Class: Metabolism > Metabolism of cofactors and vitamins

[Reactions]
4-Hydroxybenzoate + all-trans-Polyprenyl diphosphate => 4-Hydroxy-3-polyprenylbenzoate. all-trans-Polyprenyl diphosphate + 4-Hydroxybenzoate <=> 4-Hydroxy-3-polyprenylbenzoate + Diphosphate (R05000, EC 2.5.1.39). Catalysed by 4-hydroxybenzoate polyprenyltransferase: ubiA (EC599_2211).
2-Methoxy-6-all-trans-polyprenyl-1,4-benzoquinol => 5-Methoxy-2-methyl-3-(all-trans-polyprenyl)benzene-1,4-diol. S-Adenosyl-L-methionine + 2-Methoxy-6-all-trans-polyprenyl-1,4-benzoquinol <=> S-Adenosyl-L-homocysteine + 5-Methoxy-2-methyl-3-(all-trans-polyprenyl)benzene-1,4-diol (R09737, EC 2.1.1.201). Catalysed by demethylmenaquinone methyltransferase / 2-methoxy-6-polyprenyl-1,4-benzoquinol methylase: ubiE (EC599_4421).
Demethylmenaquinol => Menaquinol. Demethylmenaquinol + S-Adenosyl-L-methionine <=> Menaquinol + S-Adenosyl-L-homocysteine (R09736, EC 2.1.1.163). Catalysed by demethylmenaquinone methyltransferase / 2-methoxy-6-polyprenyl-1,4-benzoquinol methylase: ubiE.
4-Hydroxy-3-polyprenylbenzoate => 2-Polyprenylphenol. 2-Polyprenylphenol + CO2 <=> 4-Hydroxy-3-polyprenylbenzoate (R04985, EC 4.1.1.98). Catalysed by flavin prenyltransferase: EC599_2221.
3-[(1-Carboxyvinyl)oxy]benzoate => 6-Amino-6-deoxyfutalosine. S-Adenosyl-L-methionine + 3-[(1-Carboxyvinyl)oxy]benzoate + H2O <=> 6-Amino-6-deoxyfutalosine + L-Methionine + HCO3- (R10667, EC 2.5.1.120). Catalysed by aminodeoxyfutalosine synthase: EC599_4401.
Dehypoxanthine futalosine => Cyclic dehypoxanthine futalosine. Dehypoxanthine futalosine + S-Adenosyl-L-methionine <=> Cyclic dehypoxanthine futalosine + 5'-Deoxyadenosine + L-Methionine (R08588, EC 1.21.98.1). Catalysed by cyclic dehypoxanthinyl futalosine synthase: EC599_8071.
2-Polyprenyl-6-methoxy-1,4-benzoquinone + S-Adenosyl-L-methionine <=> 2-Polyprenyl-3-methyl-6-methoxy-1,4-benzoquinone + S-Adenosyl-L-homocysteine (R08774). Catalysed by demethylmenaquinone methyltransferase / 2-methoxy-6-polyprenyl-1,4-benzoquinol methylase: ubiE.
